Path2Models BMID000000142215: Pentose phosphate pathway
Organism: Listeria monocytogenes L312
19 reactions and 33 genes.
The model assigns no subsystems; reactions are grouped by the KEGG pathway of their KEGG reaction, so a group may be only a fragment of its pathway. Arrows are two-way because the pipeline did not curate directions.

1. D-fructose-1,6-bisphosphate D-glyceraldehyde-3-phosphate-lyase (glycerone-phosphate-forming) (MNXR2184_i), EC 4.1.2.13
   D-fructofuranose 1,6-bisphosphate(4-) <-> D-glyceraldehyde 3-phosphate + glycerone phosphate  (intracellular)
   Genes: LMOL312_0358 or LMOL312_2150 or LMOL312_2151 or LMOL312_2515
   KEGG R01068, R01070

2. 2-deoxy-D-ribose-5-phosphate acetaldehyde-lyase (D-glyceraldehyde-3-phosphate-forming) (MNXR1794_i), EC 4.1.2.4
   D-glyceraldehyde 3-phosphate + acetaldehyde <-> 2-deoxy-D-ribofuranose 5-phosphate(2-)  (intracellular)
   Genes: LMOL312_1998
   KEGG R01066

3. 2-deoxy-D-ribose 1-phosphate 1,5-phosphomutase (MNXR4396_i), EC 5.4.2.7
   2-deoxy-alpha-D-ribose 1-phosphate(2-) <-> 2-deoxy-D-ribofuranose 5-phosphate(2-)  (intracellular)
   Genes: LMOL312_1964
   KEGG R02749

4. Sedoheptulose-7-phosphate:D-glyceraldehyde-3-phosphate glycolaldehyde transferase (MNXR56324_i), EC 2.2.1.1
   sedoheptulose 7-phosphate(2-) + D-glyceraldehyde 3-phosphate <-> D-xylulose 5-phosphate(2-) + D-ribose 5-phosphate  (intracellular)
   Genes: LMOL312_0340 or LMOL312_1033 or LMOL312_1034 or LMOL312_1302 or LMOL312_2626
   KEGG R01641

5. ATP:D-ribose-5-phosphate diphosphotransferase (MNXR55861_i), EC 2.7.6.1
   H(+) + AMP + 5-phosphoribosyl diphosphate <-> ATP + D-ribose 5-phosphate  (intracellular)
   Genes: LMOL312_0197 or LMOL312_0513
   KEGG R01049

6. D-Ribose 1,5-phosphomutase (MNXR55844_i), EC 5.4.2.2, 5.4.2.7
   alpha-D-ribose 1-phosphate(2-) <-> D-ribose 5-phosphate  (intracellular)
   Genes: LMOL312_1964 or LMOL312_2435
   KEGG R01057

7. D-ribose-5-phosphate aldose-ketose-isomerase (MNXR55894_i), EC 5.3.1.20, 5.3.1.6
   D-ribulose 5-phosphate(2-) <-> D-ribose 5-phosphate  (intracellular)
   Genes: LMOL312_0343 or LMOL312_0502 or LMOL312_0976 or LMOL312_2628 or LMOL312_2640
   KEGG R01056

8. D-Ribulose-5-phosphate 3-epimerase (MNXR4653_i), EC 5.1.3.1
   D-xylulose 5-phosphate(2-) <-> D-ribulose 5-phosphate(2-)  (intracellular)
   Genes: LMOL312_0503 or LMOL312_0509 or LMOL312_1827 or LMOL312_2625 or LMOL312_2627
   KEGG R01529

9. 6-phospho-D-gluconate:NADP+ 2-oxidoreductase (decarboxylating) (MNXR2793_i), EC 1.1.1.-, 1.1.1.44
   CO(2) + D-ribulose 5-phosphate(2-) + NADPH <-> 6-phosphonatooxy-D-gluconate + NADP(+)  (intracellular)
   Genes: LMOL312_1373
   KEGG R01528

10. 6-Phospho-D-glucono-1,5-lactone lactonohydrolase (MNXR4190_i), EC 3.1.1.31
   H2O + 6-O-phosphono-D-glucono-1,5-lactone <-> H(+) + 6-phosphonatooxy-D-gluconate  (intracellular)
   Genes: LMOL312_0566
   KEGG R02035

11. ATP:D-Gluconate 6-phosphotransferase (MNXR2794_i), EC 2.7.1.12
   H(+) + 6-phosphonatooxy-D-gluconate + ADP <-> ATP + D-gluconate  (intracellular)
   Genes: LMOL312_2679
   KEGG R01737

12. D-glucose-6-phosphate:NADP+ 1-oxidoreductase (MNXR2456_i), EC 1.1.1.49
   H(+) + 6-O-phosphono-D-glucono-1,5-lactone + NADPH <-> NADP(+) + beta-D-glucose 6-phosphate(2-)  (intracellular)
   Genes: LMOL312_1981
   KEGG R00835, R02736

13. alpha-D-Glucose 6-phosphate ketol-isomerase (MNXR6501_i), EC 5.1.3.15, 5.3.1.9
   alpha-D-glucose 6-phosphate(2-) <-> beta-D-glucose 6-phosphate(2-)  (intracellular)
   Genes: LMOL312_2328
   KEGG R02739

14. D-Fructose 6-phosphate:D-glyceraldehyde-3-phosphate glycolaldehyde transferase (MNXR35646_i), EC 2.2.1.1
   D-xylulose 5-phosphate(2-) + D-erythrose 4-phosphate(2-) <-> D-glyceraldehyde 3-phosphate + beta-D-fructofuranose 6-phosphate(2-)  (intracellular)
   Genes: LMOL312_0340 or LMOL312_1033 or LMOL312_1034 or LMOL312_1302 or LMOL312_2626
   KEGG R01067, R01830

15. sedoheptulose-7-phosphate:D-glyceraldehyde-3-phosphate glyceronetransferase (MNXR35645_i), EC 2.2.1.2
   D-erythrose 4-phosphate(2-) + beta-D-fructofuranose 6-phosphate(2-) <-> sedoheptulose 7-phosphate(2-) + D-glyceraldehyde 3-phosphate  (intracellular)
   Genes: LMOL312_0341 or LMOL312_2710
   KEGG R01827, R08575

16. ATP:D-fructose-6-phosphate 1-phosphotransferase (MNXR39694_i), EC 2.7.1.11
   H(+) + D-fructofuranose 1,6-bisphosphate(4-) + ADP <-> ATP + beta-D-fructofuranose 6-phosphate(2-)  (intracellular)
   Genes: LMOL312_1571 or LMOL312_0830
   KEGG R00756, R04779

17. D-Fructose-1,6-bisphosphate 1-phosphohydrolase (MNXR39683_i), EC 3.1.3.11
   H2O + D-fructofuranose 1,6-bisphosphate(4-) <-> beta-D-fructofuranose 6-phosphate(2-) + phosphate  (intracellular)
   Genes: LMOL312_0830 or LMOL312_1571
   KEGG R00762, R04780

18. alpha-D-Glucose 6-phosphate ketol-isomerase (MNXR35757_i), EC 5.3.1.9
   beta-D-fructofuranose 6-phosphate(2-) <-> alpha-D-glucose 6-phosphate(2-)  (intracellular)
   Genes: LMOL312_2328
   KEGG R02740

19. ADP:D-fructose-6-phosphate 1-phosphotransferase (MNXR39702_i), EC 2.7.1.146
   H(+) + AMP + D-fructofuranose 1,6-bisphosphate(4-) <-> ADP + beta-D-fructofuranose 6-phosphate(2-)  (intracellular)
   Genes: LMOL312_0830 or LMOL312_1571
   KEGG R05805, R09084